AGORA2 Staphylococcus aureus A8819: Tetrahydrobiopterin metabolism
Organism: Staphylococcus aureus A8819
3 reactions and 2 genes.

reaction | equation | compartment | EC | gene rule | PMID
DHPR: 6, 7-Dihydropteridine Reductase | 6,7-dihydrobiopterin + H+ + NADH => NAD+ + 5,6,7,8-tetrahydrobiopterin | cytosol | 1.5.1.34 | SMAG_RS06595 | -
GTPCI: GTP Cyclohydrolase I | GTP + H2O => 7,8-dihydroneopterin 3-triphosphate(4-) + Formate + H+ | cytosol | 3.5.4.16 | 553580.3.2086_2.peg | -
r0398: NADPH:6, 7-Dihydropteridine Oxidoreductase Ec:1.5.1.34 | 6,7-dihydrobiopterin + H+ + NADPH => NADP+ + 5,6,7,8-tetrahydrobiopterin | cytosol | - | SMAG_RS06595 | -